Fatty Acid Degradation in Staphylococcus sp. SM3655
Subsystem of 2807625.3 (emmamglass/PATHGENN), a genome-scale metabolic model of Staphylococcus sp. SM3655. It holds 7 reactions and 13 genes.
The model file names no subsystems; reactions are grouped by the subsystem or pathway that their identifiers have in BiGG, VMH, KEGG or MetaCyc, so a group may be only a fragment of its pathway.
Identifiers like sau:SA0534 are KEGG genes, often of other species, which seem to stand in for this genome's matching genes.

reaction | equation | compartment | EC | gene rule | PMID
Acetyl-Coa C-Acyltransferase, Putative / 3-Ketoacyl-Coa Thiolase, Putative | 2 Acetyl-CoA ⇌ Acetoacetyl-CoA + CoA | cytosol | 2.3.1.9 | sau:SA0534 or saun:SAKOR_00351 | -
Long-Chain-3-Hydroxyacyl-Coa Dehydrogenase | NAD + (S)-3-Hydroxybutyryl-CoA ⇌ NADH + H+ + Acetoacetyl-CoA | cytosol | 1.1.1.211, 1.1.1.35 | suz:MS7_0218 | -
primary_alcohol:NAD+ oxidoreductase | 1-Alcohol + NAD ⇌ NADH + H+ + RCHO | cytosol | 1.1.1.1, 1.1.1.71 | sah:SaurJH1_0643 or ene:ENT_01630 or sau:SA0143 or reh:H16_B1699 | -
Aldehyde:NAD+ oxidoreductase | RCHO + H2O + NAD ⇌ Fatty acid + NADH + 2 H+ | cytosol | 1.2.1.3, 1.2.1.5 | sam:MW1861 or sau:SA0162 or sam:MW2046 | -
Glutaryl-CoA:(acceptor) 2,3-oxidoreductase (decarboxylating) | FAD + H+ + Glutaryl-CoA ⇌ Crotonyl-CoA + CO2 + FADH2 | cytosol | 1.3.99.7 | sas:SAS0209 | -
Probable Enoyl-Coa Hydratase/Isomerase | H2O + Crotonyl-CoA ⇌ (S)-3-Hydroxybutyryl-CoA | cytosol | 4.2.1.-, 4.2.1.17, 4.2.1.55 | dex:HWD60_13890 | -
Butanoyl-CoA:oxygen 2-oxidoreductase | FAD + Butyryl-CoA ⇌ Crotonyl-CoA + FADH2 | cytosol | 1.3.3.6, 1.3.8.1, 1.3.99.- | csh:Closa_3930 | -

Genes: sau:SA0534, saun:SAKOR_00351, sam:MW1861, sau:SA0162, sam:MW2046, sah:SaurJH1_0643, ene:ENT_01630, sau:SA0143, reh:H16_B1699, sas:SAS0209, dex:HWD60_13890, csh:Closa_3930, suz:MS7_0218